Organism: Rattus norvegicus
Category: Metabolite Pathway / Metabolic
Propagated by homology from SMP0019552

Description:
A triglyceride (TG, triacylglycerol, TAG, or triacylglyceride) is an ester derived from glycerol and three fatty acids. Triglycerides are the main constituents of body fat in humans and other animals, as well as vegetable fat. They are also present in the blood to enable the bidirectional transference of adipose fat and blood glucose from the liver, and are a major component of human skin oils. (Wikipedia) De novo biosynthesis of triglycerides is also known as the phosphatidic acid pathway, and it is mainly associated with the liver and adipose tissue. All membrane-localized enzymes are coloured dark green in the image. First, dihydroxyacetone phosphate (or glycerone phosphate) from glycolysis is used by the cytosolic enzyme glycerol-3-phosphate dehydrogenase [NAD(+)] to synthesize sn-glycerol 3-phosphate. Second, the mitochondrial outer membrane enzyme glycerol-3-phosphate acyltransferase esterifies an acyl-group to the sn-1 position of sn-glycerol 3-phosphate to form 1-acyl-sn-glycerol 3-phosphate (lysophosphatidic acid or LPA). The next three steps are localized to the endoplasmic reticulum membrane. The enzyme 1-acyl-sn-glycerol-3-phosphate acyltransferase converts LPA into phosphatidic acid (1,2-diacyl-sn-glycerol 3-phosphate) by esterifying an acyl-group to the sn-2 position of the glycerol backbone. Next, magnesium-dependent phosphatidate phosphatase catalyzes the conversion of phosphatidic acid into diacylglycerol. Last, the enzyme diacylglycerol O-acyltransferase synthesizes triacylglycerol from diacylglycerol and a fatty acyl-CoA.

Reactions among these elements:
1. Dihydroxyacetone phosphate + NADH => Glycerol 3-phosphate + NAD; catalysed by Glycerol-3-phosphate dehydrogenase [NAD(+)], cytoplasmic
2. Docosanoyl-CoA + Glycerol 3-phosphate => Coenzyme A + LysoPA(22:0/0:0); catalysed by Glycerol-3-phosphate acyltransferase (Gpat2)
3. LysoPA(22:0/0:0) + Stearoyl-CoA => Coenzyme A + PA(22:0/18:0); catalysed by 1-Acyl-sn-glycerol-3-phosphate acyltransferase
4. PA(22:0/18:0) + Water => DG(22:0/18:0/0:0) + Phosphate; catalysed by Phosphatidate phosphatase
5. DG(22:0/18:0/0:0) + Erucoyl-CoA => TG(22:0/18:0/22:1(13Z)) + Coenzyme A; catalysed by Diacylglycerol O-acyltransferase

Proteins:
Glycerol-3-phosphate dehydrogenase [NAD(+)], cytoplasmic (Gpd1, Q5I0F4)

Metabolites:
Coenzyme A; DG(22:0/18:0/0:0); Dihydroxyacetone phosphate; Docosanoyl-CoA; Erucoyl-CoA; Glycerol 3-phosphate; Hydrogen Ion; LysoPA(22:0/0:0); NAD; NADH; PA(22:0/18:0); Phosphate; Stearoyl-CoA; TG(22:0/18:0/22:1(13Z)); Water

References:
PMID 15057822, PMID 22673903

Pathway: De Novo Triacylglycerol Biosynthesis TG(22:0/18:0/22:1(13Z)) (SMP0169415)